AGORA2 Escherichia coli P0302308 2: Exchange/demand reaction
Organism: Escherichia coli P0302308 2
576 reactions and 108 genes.

1. Demand for ATP, Cytosolic (DM_atp_c_)
   ATP + H2O -> ADP + H+ + phosphate  (cytosol)
   MetaNetX MNXR892

2. DNA replication (dreplication)
   -> DNA replication  (cytosol)
   Genes: ECP03023082_RS17290 and ECP03023082_RS12380 and ECP03023082_RS21840 and ECP03023082_RS17055 and unknown genes and ECP03023082_RS20615 and ECP03023082_RS00990 and unknown gene and ECP03023082_RS03645 and (ECP03023082_RS26490 or ECP03023082_RS22405 or ECP03023082_RS26485 or ECP03023082_RS29215 or ECP03023082_RS27680 or ECP03023082_RS15295 or ECP03023082_RS24995) and unknown genes and ECP03023082_RS20620 and ECP03023082_RS07605 and ECP03023082_RS13445 and ECP03023082_RS17100 and ECP03023082_RS02320 and ECP03023082_RS20605 and ECP03023082_RS21215 and ECP03023082_RS06790

3. Protein biosynthesis (pbiosynthesis)
   -> Protein biosynthesis  (cytosol)
   Genes: (ECP03023082_RS21845 or ECP03023082_RS01440) and ECP03023082_RS25810 and (ECP03023082_RS15980 or ECP03023082_RS22760) and ECP03023082_RS10565 and ECP03023082_RS06740 and ECP03023082_RS17910 and ECP03023082_RS18745 and ECP03023082_RS10515 and ECP03023082_RS25825 and ECP03023082_RS10050 and ECP03023082_RS14795 and ECP03023082_RS10040 and ECP03023082_RS25900 and ECP03023082_RS02780 and unknown gene and ECP03023082_RS18115 and ECP03023082_RS25860 and ECP03023082_RS25815 and ECP03023082_RS25945 and ECP03023082_RS23255 and ECP03023082_RS20250 and ECP03023082_RS25830 and unknown gene and ECP03023082_RS25835 and ECP03023082_RS18485 and ECP03023082_RS11785 and unknown gene and ECP03023082_RS05865 and ECP03023082_RS10020 and ECP03023082_RS01010 and ECP03023082_RS23245 and ECP03023082_RS25850 and ECP03023082_RS18530 and ECP03023082_RS10025 and ECP03023082_RS25890 and ECP03023082_RS23545 and ECP03023082_RS25800 and ECP03023082_RS19840 and ECP03023082_RS23260 and ECP03023082_RS25805 and ECP03023082_RS13945 and ECP03023082_RS00915 and ECP03023082_RS25775 and ECP03023082_RS00085 and ECP03023082_RS17915 and ECP03023082_RS25840 and unknown gene and ECP03023082_RS03655 and ECP03023082_RS18490 and ECP03023082_RS00100 and ECP03023082_RS25870 and ECP03023082_RS19835 and ECP03023082_RS25780 and ECP03023082_RS25865 and ECP03023082_RS18525 and ECP03023082_RS14445 and ECP03023082_RS17810 and ECP03023082_RS17285 and ECP03023082_RS05525 and ECP03023082_RS25845 and ECP03023082_RS25855 and (ECP03023082_RS25885 or ECP03023082_RS01435) and ECP03023082_RS25875 and ECP03023082_RS14430 and ECP03023082_RS25790 and ECP03023082_RS25895 and ECP03023082_RS18110 and ECP03023082_RS18495 and ECP03023082_RS10035 and ECP03023082_RS25795 and ECP03023082_RS09625 and ECP03023082_RS13400 and ECP03023082_RS25785 and ECP03023082_RS25820 and ECP03023082_RS20255 and ECP03023082_RS20625 and ECP03023082_RS25910

4. RNA transcription (rtranscription)
   -> RNA transcription  (cytosol)
   Genes: ECP03023082_RS14225 and unknown gene and ECP03023082_RS18480 and ECP03023082_RS18475 and ECP03023082_RS25905 and ECP03023082_RS17240 and ECP03023082_RS17295 and unknown gene and ECP03023082_RS14435 and ECP03023082_RS20630 and ECP03023082_RS13085 and unknown gene and ECP03023082_RS17830

Boundary reactions, cytosol, leaves the system: 4-Hydroxy-benzyl alcohol; 5-deoxyribose; 5-Methylthio-D-ribose; S-Adenosyl-4-methylthio-2-oxobutanoate; glycolaldehyde; Hydroquinone; Sodium; Biotin; 5-Deoxyadenosine; glycine betaine; KDO(2)-lipid IV(A) with laurate; [ThiS protein].

Boundary reactions, cytosol, both ways: 4,5-dihydroxy-2,3-pentanedione; Produced biomass; Peptidoglycan polymer (n-1 subunits); 5,6-Dimethylbenzimidazole; Sulfur; Thiocarboxy-[ThiS protein].

Boundary reactions, extracellular space, both ways: 1,5-Diaminopentane; 1-hydroxy S-ibuprofen; 1-hydroxy S-ibuprofen-glucuronide; 1-OH-midazolam-glucuronide; 1-OH-midazolam; 2-Dehydro-3-deoxy-D-gluconate; 2-Demethylmenaquinone 8; 2-hydroxy-atorvastatin-acid / ortho-hydroxy-atorvastatin acid; 2-hydroxy-atorvastatin-acyl-glucuronide; 2-hydroxy-atorvastatin-lactone / ortho-hydroxy-atorvastatin lactone; 2-hydroxy-atorvastatin-lactone-glucuronide; 2-hydroxy-S-ibuprofen; 2-hydroxy S-ibuprofen-glucuronide; 2-Hydroxyphenylacetate; 2-Oxobutanoate; 2-Hydroxycarbamazepine; 2-Hydroxy Carbamazepine Glucuronide; 2-Hydroxymetronidazole; 2-Hydroxymetronidazole Glucuronide; L-dopa; 3-hydroxy S-ibuprofen; 3-hydroxy S-ibuprofen-glucuronide; 3-methoxy-acetaminophen; 3-Hydroxycarbamazepine; 3-Hydroxy Carbamazepine Glucuronide; 3-Hydroxydesloratadine; 3-Hydroxydesloratadine Glucuronide; 3-Hydroxy N-Desethylamiodarone (3-Hydroxy_MDEA) (M8); 3-Hydroxy N-Desethylamiodarone Glucuronide (3-Hydroxy_MDEA_Glc) (M15); 3-Hydroxymorphinan; 3-Hydroxymorphinan O-Glucuronide; 4-Aminobutanoate; 4-Aminobenzoate; 4-Dehydroxytempol; 4-Dehydroxytempol 1-O-Glucuronide; 4-OH-midazolam-glucuronide; 4-Hydroxydiclofenac; 4-Hydroxydiclofenac Glucuronide; 4-Hydroxybenzyl Ketoprofen; 4-Hydroxybenzyl Ketoprofen Glucuronide; 4-Hydroxy Levamisole (M1); 4-Hydroxy Levamisole Glucuronide; 4-Hydroxymethamphetamine; 4-Hydroxymethamphetamine Glucuronide; 4-Hydroxypropanolol; 4-Hydroxypropranolol Glucuronide; 4-Hydroxytriazolam; 4-Hydroxy Triazolam Glucuronide; 4-Hydroxyvoriconazole; 4-Hydroxyvoriconazole Glucuronide; 4-OH-midazolam; 5-Aminosalicylic Acid (Mesalamine); 5-Fluorouracil; 5-Methyltetrahydrofolate; 5-Hydroxy-Sulfapyridine; 5-Hydroxy-Sulfapyridine-O-Glucuronide; 5-hydroxy-fluvastatin; 5-hydroxy-fluvastatin-glucuronide; 6-beta-OH-gliclazide; 6-beta-OH-gliclazide-glucuronide; 6-hydroxy-fluvastatin; 6-hydroxy-fluvastatin-glucuronide; 7-Aminoclonazepam; 7-beta-OH-gliclazide; 7-beta-OH-gliclazide-glucuronide; 7-Dehydrochenodeoxycholate; 3alpha,12alpha-Dihydroxy-7-oxo-5beta-cholanate; 7-hydroxy-Efavirenz; 7-hydroxy-Efavirenz Glucuronide; 8,14-Dihydroxyefavirenz; 8,14-Dihydroxyefavirenz Glucuronide; 8-hydroxy-Efavirenz; 8-hydroxy-Efavirenz Glucuronide; chenodeoxycholate; L-cysteate(1-); N-Hydroxylated Phenacetin; N-Hydroxylated Phenacetin Glucuronide; R-6-Hydroxywarfarin; R-6-Hydroxywarfarin Glucuronate; R-7-Hydroxywarfarin; R-7-Hydroxy Warfarin Glucuronate; R-8-Hydroxywarfarin; R-8-Hydroxywarfarin Glucuronate; S-4-Hydroxywarfarin; S-4-Hydroxywarfarin Glucuronate; S-6-Hydroxywarfarin; S-6-Hydroxywarfarin Glucuronate; Acetate; N-Acetyl-5-Aminosalicylic Acid; Acetyl 4-Aminobenzoylglycine; Acetyl 4-Aminobenzoylglycine Glucuronide; Acetaldehyde; N-acetyl-D-glucosamine; N-Acetylisoniazid; acetaminophen/ paracetamol; Acetaminophen Glucuronide; Acetaminophen glucuronide; Adenosine; Adenosylcobalamin; 2-Oxoglutarate; D-alanine; L-alanine; L-alanyl-L-aspartate; L-alanyl-L-glutamine; L-alanyl-L-glutamate; L-alanylglycine; L-alanyl-L-histidine; L-alanyl-L-leucine; L-alanyl-L-threonine; Allantoin; 4-Hydroxyalprazolam; 4-Hydroxyalprazolam Glucuronide; Alpha-Hydroxyalprazolam; Alpha-Hydroxyalprazolam Glucuronide; Desmethylalfentanil (AM14); Desmethylalfentanil Glucuronide (AM14 Glucuronide); AM1c (cyclosporine); AM1c-glucuronide (cyclosporine); N-(4-Hydroxyphenyl)Propanamide (AM5); N-(4-Hydroxyphenyl)Propanamide Glucuronide (AM5 Glucuronide); Desmethylnoralfentanil (AM6); Desmethylnoralfentanil Glucuronide (AM6 Glucuronide); Amiodarone; Carboxylamiodarone (M12); Carboxylamiodarone Glucuronide (M19); Amiodarone Glucuronide (M16); 4-Aminobenzoylglycine; 4-Aminobenzoylglycine Glucuronide; Oxidation Product Of M3 M6; Amantadine M6 Glucuronide; 7-Amino Nitrozepam; L-arabinose; Arbutin; L-arginine; L-asparagine; arsenite; arsenate; L-aspartate; atorvastatin-acid; atorvastatin-acyl-glucuronide / G2; atorvastatin-ether-glucuronide -G1; atorvastatin-lactone; atorvastatin-lactone-ether-glucuronide / G3; (Bis-(P-Hydroxyphenyl)-Pyridyl-2-Methane; Bis-(P-Hydroxy-Phenyl)-Pyridyl-2-Methane Glucuronide; BILR 355; BILR M10; BILR M12; BILR M14; BILR M15.

Boundary reactions, extracellular space, both ways: BILR M16; BILR M7; Bosentan; Bosentan Glucuronide; Biotin; butanesulfonate; benzoate; Benzoic Acid Glucuronide; Benzamide; calcium(2+); S-carboxy ibuprofen; S-carboxy ibuprofen glucuronide; Cob(I)alamin; Cob(II)alamin; Carbamazepine; Carbamazepine Glucuronide; Cadmium; CD6168; CD6168 Glucuronide; cellobiose; L-cysteinylglycine; Chloramphenicol; Chloramphenicol 3-Glucuronide; Choline; Cholate; Citrate; Chloride; Celecoxib; Carboxycelecoxib; Carboxycelecoxib Glucuronide; Celecoxib Glucuronide; Clopidogrel Carboxylic Acid; Clopidogrel Acyl-Beta-D-Glucuronide; Carbon dioxide; Co2+; L-Carnitine; cerivastatin-M1; cerivastatin-M23; cytosine; crotonobetaine; Cu2+; cerivastatin-M1-glucuronide; cerivastatin-M23-glucuronide; Cyanate; L-cysteine; Cytidine; Clonazepam; Deaminated Amiodarone (M5); Deaminated Amiodarone Glucuronide (M14); 2-deoxyadenosine; Diclofenac; Diclofenac Acyl Glucuronide; Deoxycytidine; Di-N-Desethylamiodarone (DDEA); Di-N-Desethylamiodarone Glucuronide Conjugate (DDEA_Glc); Desmethylastemizole; Desmethylastemozole Glucuronide; Gemcitabine; 2,2-Difluorodeoxyuridine; Deoxyguanosine; 5,6-Dihydro-5-fluorouracil; 2,3-dihydroxicinnamic acid; 3-(2,3-Dihydroxyphenyl)propanoate; Digoxin; Digoxin 16-Glucuronide; Deoxyinosine; Deleobuvir; Deleobuvir Glucuronide; Dimethylamine; Dimethyl sulfide; Dimethyl sulfoxide; 5-O-Desmethyl Donepezil; 6-O-Desmethyldonepezil; Donepezil Metabolite M11; Donepezil Metabolite M12; Donepezil Metabolite M13; Donepezil Metabolite M14; Donepezil Metabolite M9; Etravarine Dihydroxylated (M4, M5, M6); Etravarine Dihydroxylated Glucuronide; Dihydroxyvoriconazole; Dihydroxyvoriconazole Glucuronide; Dopamine; 2-deoxy-D-ribose; Deoxyuridine; Dextrorphan; Dextrorphan O-Glucuronide; Efavirenz; Efavirenz Glucuronide; Eltrombopag; Eltrombopag Glucuronide (M2); Eltrombopag M3 (Glucuronide Conjugate); Eltrombopag M4 (Glucuronide Conjugate); Estradiol c; 17beta-estradiol 3-glucosiduronic acid; Estriol c; 16-Glucuronide-estriol; Estrone cytosol; estrone 3-glucosiduronic acid; Ethanolamine; ethanesulfonate; Ethanol; Ezetimibe; Ezetimibe Glucuronide; formaldehyde; 5-Fluorocytosine; Fe2+; Fe3+; Ferrichrome; Folate; Formate; D-Fructose; D-Fructuronate; L-Fucose 1-phosphate; Fumarate; fluvastatin; fluvstatin-glucuronide; des-isopropyl-dihydro-fluvastatin-tetranor; des-isopropyl-dihydro-fluvastatin-tetranor-glucuronide; D-Glucose 6-phosphate; D-Galactose; D-Galactarate; D-Galactonate; galactitol; D-Galacturonate; D-Glucosamine; gamma-butyrobetaine; glucuronide-conjugate of 3-methoxy-acetaminophen; D-glucose; D-gluconate; D-glucarate(2-); D-glucuronate; L-glutamine; Galantamine; Galantamine Glucuronide; L-glutamate; Glycine; Glycyl-L-asparagine; Glycyl-L-aspartate; glycine betaine; Glycerol; Glycerol 3-phosphate; glycolate; Gly-Cys; Glycyl-L-glutamine; Glycyl-L-glutamate; Glycylleucine; Glycyl-L-methionine; Glycylphenylalanine; Glycylproline.

Boundary reactions, extracellular space, both ways: Glycyl-L-tyrosine; Gemfibrozil; Gemfibrozil 1-O-Beta-Glucuronide; Gemfibrozil M1 (4-Ring Hydroxylated Metabolite); Gemfibrozil M2 (Benzyl Alcohol Metabolite); Gemfibrozil M3 (Benzoic Acid Metabolite); M3 Glucuronide; M2 Glucuronide; M1 Glucuronide; Guanosine; glucuronide-thiomethyl-acetaminophen conjugate; proton; Hydrogen; Water; Hydrogen sulfide; Hexadecanoate (n-C16:0); hexanesulfonate; Hg2+; L-histidine; Hesperetin; Hesperetin 3,7-Diglucuronide; Hesperetin 3-O-Glucuronide (Aglycone Of Hesperidin); Hesperetin 3-O-Sulfate; Hesperetin 3-O-Glucuronide 7-Sulfate; Hesperetin 7-O-Glucuronide (Aglycone Of Hesperidin); Hesperetin 7-O-Sulfate; Hesperetin 7-O-Glucuronide 3-Sulfate; Hypoxanthine; ibuprofen-S; ibuprofen acyl glucuronide; L-Idonate; L-isoleucine; Indomethacin; Indomethacin Glucuronide; indole-3-acetate; Indole; Inosine; Indinavir; Indanyl Glucuronide M1; Isethionic acid; Isoniazid; Isosorbide 5-Mononitrate; Isosorbide 5-Mononitrate 2-Beta-D-Glucuronide; potassium; Ketoprofen (2-(3-Benzoylphenyl)Propionic Acid); Ketoprofen Glucuronide; D-lactate; L-lactate; Lactulose; Lactose; L-leucine; Losartan-E3174/ losartan-M6; Losartan; Losartan-N1-glucuronide; Losartan-M4 (glucuronide derivative); Losartan-N2-glucuronide / Losartan-M7; L-lysine; L-malate; Maltose; Maltohexaose; maltotriose; D-Mannose; D-Mannose 6-phosphate; mannotriose (beta-1,4); Midazolam; Midazolam Glucuronide; Midazolam-Glucuronide; methanol; D-Methionine; L-methionine; L-methionyl-L-alanine; L-methionine-R-sulfoxide; L-Methionine Sulfoxide; magnesium; Misonidazole; Misonidazole Glucuronide; Mn2+; D-Mannitol; 3-(n-Morpholino)Propanesulfonic Acid; Menaquinone 7; Menaquinone 8; Morphine; Morphine 3-Glucuronide; Morphine 6-Glucuronide; methanesulfonate; Metronidazole; Metronidazole Beta-D-Glucuronide; Sodium; Nicotinate; Nicotinamide; Nitrosochloramphenicol; Ammonium; NMN; Nitrite; Nitrate; Nisoldipine (M5); Nisoldipine (M5) Glucuronide; Norverapamil; Norverapamil Glucuronide; Nitrazepam, Benzalin, Neozepam; O2; octadecanoate (n-C18:0); O-Desmethylepigalantamine; O-Desmethylepigalantamine Glucuronide; O-Desmethylgalantamine; O-Desmethylgalantamine Glucuronide; Etravarine Monohydroxylated (M1, M2, M3); Etravarine Monohydroxylated Glucuronide (M7); P-Hydroxyphenobarbital; Phenobarbital O-Glucuronide; Ornithine; phenylacetate; Lead; p-Cresol; L-phenylalanine; Protoheme; p-hydroxyphenylpropionic acid; 3-(3-Hydroxyphenyl)Propionate Glucuronide; Phenacetin Glucuronide; hydrogenphosphate; Pimelate; (R)-Pantothenate; Propionate; Diphosphate; Phenylpropanoate; L-proline; Probenecid; Probenecid Acyl Beta-D-Glucuronide; Prontosil; Prontosil Glucuronide; Propranolol; Propranolol Glucuronide; Paroxetine Mi; Paroxetine Mii; Paroxetine Mii Glucuronide; Paroxetine Mi Glucuronide; Putrescine; pitavastatin; pitavastatin-glucuronide; pravastatin; pravastatin glucuronide; Pyridoxamine; Pyridoxal; Pyridoxine; Ubiquinone-8; R406; Lactam N-Glucuronide Of R406; R529; Glucuronide R529; R788 (Fostamatinib).

Boundary reactions, extracellular space, both ways: Regorafenib; regorafenib-N-ß-glucuronide; Repaglinide; Repaglinide Acyl-Beta-D-Glucuronide; D-ribose; Riboflavin; L-Rhamnose; SKF 104557 (N-Despropyl Ropinirole); SKF 104557 Carbamyl Glucuronide; SKF 96990; SKF 96990 Glucuronide; Hydroxy Ropinirole; SKF 89124 Glucuronide; rosuvastatin; rosuvastatin-glucuronide; Salicin; Sb-611855 (Intermediate Of M3); Sb_Y (Intermediate Of M4); D-glucitol; SCH 488128; SCH 57871; SCH 57871 Glucuronide; selenate; selenite; D-serine; L-serine; Nw 1689 (N-Dealkylated Safinamide); Nw 1689 Acyl Glucuronide; Sulfathiazole; Sulfathiazole Glucuronide; Siroheme; simvastatin-acyl-glucuronide; 2-Sulfamoylacetylphenol; 2-Sulfamoylacetylphenol Glucuronide; simvastatin dihydroxy acid form; SN-38; SN38 glucuronide; sulfate; Spermidine; Sulfinpyrazone; Sulfinpyrazone Glucuronide; Sulfinpyrazone Sulfone; Sulfinpyrazone Sulfone Glucuronide; Sitagliptin; Sitagliptin M3 (Ether Glucuronide Conjugate Of A Hydroxylated Derivative); Sitagliptin M4 (N-Carbomyl Glucuronide Conjugate); Succinate; Sucrose; sulfoacetate; D-Tagaturonate; N-(2-Methyl-3-Chlorophenyl)-Anthranilic Acid; Taurine; Troglitazone; Troglitazone Glucuronide; 5,6,7,8-Tetrahydrofolate; Thiamin; L-threonine; thiomethyl-sulphoxide-conjugate-acetaminophen; Thymidine; Tolfenamic Acid; Tolfenamic Acid 1A; Tolfenamic Acid 1B; Tolfenamic Acid 1X; Tolfenamic Acid 2; Tolfenamic Acid 2A; Tolfenamic Acid 3; Tolfenamic Acid 4; N-(2-Hydroxymethyl-3-Chlorophenyl)-Anthranilic Acid; N-(2-Hydroxymethyl-3-Chloro-4-Hydroxyphenyl)-Anthranilic Acid; N-(2-Formyl-3-Chlorophenyl) Anthranilic Acid; N-(2-Methyl-3- Chloro-4-Hydroxyphenyl)-Anthranilic Acid; Tolfenamic Acid M4A; N-(2-Methyl-3-Chloro-5-Hydroxyphenyl)-Anthranilic Acid; Tolfenamic Acid M5A; Tolfenamic Acid M5B; N-(2-Carboxy-3-Chlorophenyl)-Anthranilic Acid; N-(2-Methyl-3-Chloro-4-Metoxyphenyl)-Anthranilic Acid; Telmisartan; Telmisartan Glucuronide; trimethylamine; thiomethyl-conjugate-acetaminophen; Trimethylamine N-oxide; Tolcapone; Tolcapone N-Acetyl Amino Metabolite; Tolcapone N-Acetyl Amino Glucuronide; Tolcapone Amine Derivative; Tolcapone Amine Glucuronide; Tolcapone 3-Beta-D-Glucuronide; Tempol 1-O-Glucuronide And 4-O-Glucoside; Tempol 4-O-Glucoside; Tempol 4-O-Glucuronide; Tempol Hydroxylamine; Trehalose; L-tryptophan; thiomethyl-sulphoxide-acetaminophen-glucuronide; thiosulfate(2-); tetradecanoate (n-C14:0); L-tyrosine; uracil; Uridine; L-valine; Xanthine; aldehydo-D-xylose; Zinc.